Pathway: Tyrosine metabolism - Mycobacterium tuberculosis EAI5/NITR206
KEGG pathway mtue00350
Organism: Mycobacterium tuberculosis EAI5/NITR206 (Prokaryotes > Bacteria > Actinomycetota > Mycobacterium)
Derived from the reference map by orthology, which does not show that the pathway is active here.
Class: Metabolism > Amino acid metabolism

Reactions:
  L-Tyrosine <=> 3-(4-Hydroxyphenyl)pyruvate. L-Tyrosine + 2-Oxoglutarate <=> 3-(4-Hydroxyphenyl)pyruvate + L-Glutamate (R00734, EC 2.6.1.9). Catalysed by histidinol-phosphate aminotransferase: J114_08560, J114_11950.
  3,4-Dihydroxyphenylacetate => Homovanillate. S-Adenosyl-L-methionine + 3,4-Dihydroxyphenylacetate <=> S-Adenosyl-L-homocysteine + Homovanillate (R03304, EC 2.1.1.6). Catalysed by catechol O-methyltransferase: J114_09095.
  Tyramine => 4-Hydroxyphenylacetaldehyde. Tyramine + H2O + Oxygen <=> 4-Hydroxyphenylacetaldehyde + Ammonia + Hydrogen peroxide (R02382, EC 1.4.3.4). Catalysed by monoamine oxidase: J114_16965.
  Succinate semialdehyde => Succinate. Succinate semialdehyde + NAD+ + H2O <=> Succinate + NADH + H+ (R00713, EC 1.2.1.16). Catalysed by succinate-semialdehyde dehydrogenase / glutarate-semialdehyde dehydrogenase: gabD1 (J114_01280), gabD2 (J114_09250).
  Succinate semialdehyde => Succinate. Succinate semialdehyde + NADP+ + H2O <=> Succinate + NADPH + H+ (R00714, EC 1.2.1.16, 1.2.1.79). Catalysed by succinate-semialdehyde dehydrogenase / glutarate-semialdehyde dehydrogenase: gabD1, gabD2.
  Dopamine => 3,4-Dihydroxyphenylacetaldehyde. Dopamine + H2O + Oxygen <=> 3,4-Dihydroxyphenylacetaldehyde + Ammonia + Hydrogen peroxide (R04300, EC 1.4.3.4). Catalysed by monoamine oxidase: J114_16965.
  Dopamine => 3-Methoxytyramine. S-Adenosyl-L-methionine + Dopamine <=> S-Adenosyl-L-homocysteine + 3-Methoxytyramine (R04301, EC 2.1.1.6). Catalysed by catechol O-methyltransferase: J114_09095.
  3-Methoxytyramine => 3-Methoxy-4-hydroxyphenylacetaldehyde. 3-Methoxytyramine + H2O + Oxygen <=> 3-Methoxy-4-hydroxyphenylacetaldehyde + Hydrogen peroxide + Ammonia (R04890, EC 1.4.3.4). Catalysed by monoamine oxidase: J114_16965.
  L-Noradrenaline => 3,4-Dihydroxymandelaldehyde. L-Noradrenaline + H2O + Oxygen <=> 3,4-Dihydroxymandelaldehyde + Ammonia + Hydrogen peroxide (R02532, EC 1.4.3.4). Catalysed by monoamine oxidase: J114_16965.
  3,4-Dihydroxymandelate <=> 3-Methoxy-4-hydroxymandelate. S-Adenosyl-L-methionine + 3,4-Dihydroxymandelate <=> S-Adenosyl-L-homocysteine + 3-Methoxy-4-hydroxymandelate (R04887, EC 2.1.1.6). Catalysed by catechol O-methyltransferase: J114_09095.
  L-Noradrenaline => L-Normetanephrine. S-Adenosyl-L-methionine + L-Noradrenaline <=> S-Adenosyl-L-homocysteine + L-Normetanephrine (R02534, EC 2.1.1.6). Catalysed by catechol O-methyltransferase: J114_09095.
  L-Normetanephrine => 3-Methoxy-4-hydroxyphenylglycolaldehyde. L-Normetanephrine + H2O + Oxygen <=> 3-Methoxy-4-hydroxyphenylglycolaldehyde + Ammonia + Hydrogen peroxide (R04893, EC 1.4.3.4). Catalysed by monoamine oxidase: J114_16965.
  L-Adrenaline => 3,4-Dihydroxymandelaldehyde. L-Adrenaline + H2O + Oxygen <=> 3,4-Dihydroxymandelaldehyde + Methylamine + Hydrogen peroxide (R02919, EC 1.4.3.4). Catalysed by monoamine oxidase: J114_16965.
  L-Adrenaline => L-Metanephrine. S-Adenosyl-L-methionine + L-Adrenaline <=> S-Adenosyl-L-homocysteine + L-Metanephrine (R02920, EC 2.1.1.6). Catalysed by catechol O-methyltransferase: J114_09095.
  L-Metanephrine => 3-Methoxy-4-hydroxyphenylglycolaldehyde. L-Metanephrine + H2O + Oxygen <=> 3-Methoxy-4-hydroxyphenylglycolaldehyde + Hydrogen peroxide + Methylamine (R04894, EC 1.4.3.4). Catalysed by monoamine oxidase: J114_16965.
  3,4-Dihydroxyphenylethyleneglycol <=> 3,4-Dihydroxymandelaldehyde. 3,4-Dihydroxyphenylethyleneglycol + NAD+ <=> 3,4-Dihydroxymandelaldehyde + NADH + H+ (R04880, EC 1.1.1.1). Catalysed by alcohol dehydrogenase: J114_08220; S-(hydroxymethyl)glutathione dehydrogenase / alcohol dehydrogenase: J114_04065; alcohol dehydrogenase, propanol-preferring: J114_09925.
  3,4-Dihydroxyphenylethyleneglycol => 3-Methoxy-4-hydroxyphenylethyleneglycol. S-Adenosyl-L-methionine + 3,4-Dihydroxyphenylethyleneglycol <=> S-Adenosyl-L-homocysteine + 3-Methoxy-4-hydroxyphenylethyleneglycol (R04881, EC 2.1.1.6). Catalysed by catechol O-methyltransferase: J114_09095.

Compounds on the reference map, across all species:
Pyruvate; Succinate; L-Tyrosine; Fumarate; Phenol; Acetoacetate; Succinate semialdehyde; 3,4-Dihydroxy-L-phenylalanine; Tyramine; Hydroquinone; Homogentisate; L-Noradrenaline; 2,5-Dihydroxybenzoate; 4-Hydroxyphenylacetate; L-Adrenaline; 4-Coumarate; Dopaquinone; 4-Maleylacetoacetate; 3,5-Diiodo-L-tyrosine; 4-Fumarylacetoacetate; 3,4-Dihydroxyphenylacetate; 3-(4-Hydroxyphenyl)pyruvate; Maleic acid; L-Dopachrome; Thyroxine; Rosmarinate; Maleylpyruvate; N-Methyltyramine; Triiodothyronine; 3-Fumarylpyruvate; 3-Iodo-L-tyrosine; 2-Oxohept-3-enedioate; 4-Chlorophenylacetate; Dopamine; 4-Hydroxyphenylacetaldehyde; (R)-3-(4-Hydroxyphenyl)lactate; 3,4-Dihydroxyphenylacetaldehyde; 3-(3,4-Dihydroxyphenyl)pyruvate; 5-Carboxy-2-oxohept-3-enedioate; 5,6-Dihydroxyindole-2-carboxylate; 5-Carboxymethyl-2-hydroxymuconate; 3-Amino-3-(4-hydroxyphenyl)propanoate; 2-Hydroxy-5-carboxymethylmuconate semialdehyde; 4-(L-Alanin-3-yl)-2-hydroxy-cis,cis-muconate 6-semialdehyde; 5-(L-Alanin-3-yl)-2-hydroxy-cis,cis-muconate 6-semialdehyde; 4-Hydroxyphenylacetyl-CoA; 2-Hydroxy-3-(4-hydroxyphenyl)propenoate; 3,4-Dihydroxyphenylethyleneglycol; 3,4-Dihydroxymandelaldehyde; 5,6-Dihydroxyindole; Indole-5,6-quinone; 3,4-Dihydroxymandelate; 3-Methoxy-4-hydroxyphenylacetaldehyde; Homovanillate; 3-Methoxy-4-hydroxyphenylglycolaldehyde; 3-Methoxy-4-hydroxymandelate; Gentisate aldehyde; 3-Methoxytyramine; L-Metanephrine; L-Normetanephrine; 3-Hydroxyphenylacetate; 3-Methoxy-4-hydroxyphenylethyleneglycol; 4-Hydroxyphenylacetylglutamic acid; p-Hydroxyphenylacetylglycine; 2-Hydroxyhepta-2,4-dienedioate; 2-Carboxy-2,3-dihydro-5,6-dihydroxyindole; 4-Hydroxyphenylethanol; Salidroside; Stizolobate; Stizolobinate; Hordenine; 2,4-Dihydroxyhept-2-enedioate; 3,4-Dihydroxyphenylpropanoate; Cysteinyldopa; Phaeomelanin; Eumelanin; 5,6-Indolequinone-2-carboxylic acid; (R)-3-(3,4-Dihydroxyphenyl)lactate

Related pathways:
  Citrate cycle (TCA cycle); Phenylalanine metabolism; Phenylalanine, tyrosine and tryptophan biosynthesis; Pyruvate metabolism; Dioxin degradation; Butanoate metabolism
